Inositol phosphate metabolism in an organism or community that the file does not name
Subsystem of SRR9220044.asm1 (Gibbons-Lab/2021_microbiome_course_data), a genome-scale metabolic model of an organism or community that the file does not name. It holds 3 reactions and 2 genes.
The model file names no subsystems; reactions are grouped by the subsystem or pathway that their identifiers have in BiGG, VMH, KEGG or MetaCyc, so a group may be only a fragment of its pathway.

1. Myo Inositol 1 phosphate synthase (MI1PS), EC 5.5.1.4
   D-Glucose 6-phosphate → 1D-myo-Inositol 1-phosphate  (cytosol)
   Genes: k141_5_9
   MetaNetX MNXR101571

2. 1D-myo-inositol-3-phosphate lyase (isomerizing) (MI3PS), EC 5.5.1.4
   D-Glucose 6-phosphate ⇌ 1D-myo-Inositol 3-phosphate  (cytosol)
   Rhea 10716, 10717; KEGG R07324; MetaNetX MNXR101575

3. 1D-myo-Inositol 3-phosphate phosphohydrolase (MI3PP), EC 3.1.3.25
   H2O + 1D-myo-Inositol 3-phosphate → Myo-Inositol + Phosphate  (cytosol)
   Genes: k141_73_50
   Rhea 30739, 30740; KEGG R01187; MetaNetX MNXR101574

Genes: k141_5_9, k141_73_50